filtered-Reactions.tbl (DriesClose/Validation-PaRMMoSaHN): adenine and adenosine salvage V
Organism: an organism or community that the file does not name
13 reactions and 3 genes.

- H2O + H+ + Adenosine -> NH3 + Inosine in the cytosol. Adenosine aminohydrolase (EC 3.5.4.4), encoded by BCPNCO_08780.
- Phosphate + Inosine <-> Ribose 1-phosphate + HYXN in the cytosol. inosine:phosphate alpha-D-ribosyltransferase (EC 2.4.2.1), encoded by BCPNCO_10610.
- Phosphate + Deoxyinosine <-> HYXN + deoxyribose-1-phosphate in the cytosol. Deoxyinosine:orthophosphate ribosyltransferase (EC 2.4.2.2, 2.4.2.4), encoded by BCPNCO_08025 or BCPNCO_10610.
- Phosphate + Deoxyguanosine <-> Guanine + deoxyribose-1-phosphate in the cytosol. Deoxyguanosine:orthophosphate ribosyltransferase (EC 2.4.2.2, 2.4.2.4), encoded by BCPNCO_08025 or BCPNCO_10610.
- Phosphate + Guanosine <-> Ribose 1-phosphate + Guanine in the cytosol. guanosine:phosphate alpha-D-ribosyltransferase (EC 2.4.2.1), encoded by BCPNCO_10610.
- Phosphate + Adenosine <-> Adenine + Ribose 1-phosphate in the cytosol. Adenosine:phosphate alpha-D-ribosyltransferase (EC 2.4.2.1), encoded by BCPNCO_10610.
- Phosphate + Deoxyadenosine <-> Adenine + deoxyribose-1-phosphate in the cytosol. Deoxyadenosine:orthophosphate ribosyltransferase (EC 2.4.2.1), encoded by BCPNCO_10610.
- Phosphate + Deoxyuridine <-> Uracil + deoxyribose-1-phosphate in the cytosol. deoxyuridine:orthophosphate 2-deoxy-D-ribosyltransferase (EC 2.4.2.2, 2.4.2.4), encoded by BCPNCO_08025 or BCPNCO_10610.
- Phosphate + Nebularine <-> Ribose 1-phosphate + Purine in the cytosol. purine-nucleoside:phosphate ribosyltransferase (EC 2.4.2.1), encoded by BCPNCO_10610.
- Phosphate + N-Ribosylnicotinamide -> H+ + Ribose 1-phosphate + Nicotinamide in the cytosol. N-Ribosylnicotinamide:orthophosphate ribosyltransferase (EC 2.4.2.1), encoded by BCPNCO_10610.
- Phosphate + Nicotinate D-ribonucleoside -> H+ + Ribose 1-phosphate + Niacin in the cytosol. Nicotinate D-ribonucleoside:orthophosphate ribosyltransferase (EC 2.4.2.1), encoded by BCPNCO_10610.
- Phosphate + Xanthosine -> Ribose 1-phosphate + XAN in the cytosol. Xanthosine:orthophosphate ribosyltransferase (EC 2.4.2.1), encoded by BCPNCO_10610.
- H2O + H+ + Deoxyadenosine -> NH3 + Deoxyinosine in the cytosol. Deoxyadenosine aminohydrolase (EC 3.5.4.4), encoded by BCPNCO_08780.

Genes: BCPNCO_08780, BCPNCO_10610, BCPNCO_08025